One subsystem of AGORA2 Pseudomonas aeruginosa AH16, a genome-scale metabolic model of Pseudomonas aeruginosa AH16, version 2.01: 361 reactions (part 1 of 2).
Reactions are grouped by the subsystem they have in other AGORA2 strains.

1. 1,5-Diaminopentane diffusion extracellular to periplasm
   1,5-Diaminopentane [extracellular] ⇌ 1,5-Diaminopentane [periplasm]

2. Lysine/Cadaverine antiporter, periplasmatic
   1,5-Diaminopentane [cytoplasm] + H+ [periplasm] + L-lysine [periplasm] ⇌ 1,5-Diaminopentane [periplasm] + H+ [cytoplasm] + L-lysine [cytoplasm]

3. L-lysine reversible transport via proton symport, periplasmatic
   H+ [periplasm] + L-lysine [periplasm] ⇌ H+ [cytoplasm] + L-lysine [cytoplasm]

4. L-lysine transport out via proton antiport (cytoplasm to extracellular), periplasmatic
   H+ [periplasm] + L-lysine [cytoplasm] → H+ [cytoplasm] + L-lysine [periplasm]

5. L-lysine diffusion extracellular to periplasm
   L-lysine [extracellular] ⇌ L-lysine [periplasm]

6. 1,5-Diaminopentane (cadaverine) export, periplasmatic
   1,5-Diaminopentane [cytoplasm] → 1,5-Diaminopentane [periplasm]

7. 2-Hydroxyphenylacetate diffusion extracellular to periplasm
   2-Hydroxyphenylacetate [extracellular] ⇌ 2-Hydroxyphenylacetate [periplasm]

8. 2-Hydroxyphenylacetate transport in via proton symport reversible, periplasmatic
   2-Hydroxyphenylacetate [periplasm] + H+ [periplasm] ⇌ 2-Hydroxyphenylacetate [cytoplasm] + H+ [cytoplasm]

9. (3,4-dihydroxyphenyl)acetate diffusion extracellular to periplasm
   (3,4-dihydroxyphenyl)acetate [extracellular] ⇌ (3,4-dihydroxyphenyl)acetate [periplasm]

10. (3,4-dihydroxyphenyl)acetate transport in via proton symport reversible, periplasmatic
   (3,4-dihydroxyphenyl)acetate [periplasm] + H+ [periplasm] ⇌ (3,4-dihydroxyphenyl)acetate [cytoplasm] + H+ [cytoplasm]

11. L-dopa diffusion extracellular to periplasm
   L-dopa [extracellular] ⇌ L-dopa [periplasm]

12. L-Dopa/Dopamine antiport, periplasmatic
   L-dopa [periplasm] + Dopamine [cytoplasm] ⇌ L-dopa [cytoplasm] + Dopamine [periplasm]

13. Dopamine diffusion extracellular to periplasm
   Dopamine [extracellular] ⇌ Dopamine [periplasm]

14. 3-Hydroxyphenylacetate diffusion extracellular to periplasm
   3-Hydroxyphenylacetate [extracellular] ⇌ 3-Hydroxyphenylacetate [periplasm]

15. 3-Hydroxyphenylacetate transport in via proton symport reversible, periplasmatic
   3-Hydroxyphenylacetate [periplasm] + H+ [periplasm] ⇌ 3-Hydroxyphenylacetate [cytoplasm] + H+ [cytoplasm]

16. 4-Aminobutanoate diffusion extracellular to periplasm
   4-Aminobutanoate [extracellular] ⇌ 4-Aminobutanoate [periplasm]

17. Transport of 4-Aminobutyrate  via Proton Symport, Reversible, periplasmatic
   4-Aminobutanoate [periplasm] + H+ [periplasm] ⇌ 4-Aminobutanoate [cytoplasm] + H+ [cytoplasm]

18. 4-hydroxyphenylacetate diffusion extracellular to periplasm
   4-hydroxyphenylacetate [extracellular] ⇌ 4-hydroxyphenylacetate [periplasm]

19. hydroxyphenylacetate transport in via proton symporter, periplasmatic
   4-hydroxyphenylacetate [periplasm] + H+ [periplasm] ⇌ 4-hydroxyphenylacetate [cytoplasm] + H+ [cytoplasm]

20. 5-aminosalicylic acid (Mesalamine) diffusion extracellular to periplasm
   5-Aminosalicylic Acid (Mesalamine) [extracellular] ⇌ 5-Aminosalicylic Acid (Mesalamine) [periplasm]

21. 5-aminosalicylic acid permease, periplasmatic
   5-Aminosalicylic Acid (Mesalamine) [periplasm] ⇌ 5-Aminosalicylic Acid (Mesalamine) [cytoplasm]

22. 5-Fluorouracil diffusion extracellular to periplasm
   5-Fluorouracil [extracellular] ⇌ 5-Fluorouracil [periplasm]

23. 5-Fluorouracil transport via Faciliated Diffusion, periplasmatic
   5-Fluorouracil [periplasm] ⇌ 5-Fluorouracil [cytoplasm]

24. N-Acetyl-5-Aminosalicylic Acid permease, periplasmatic
   N-Acetyl-5-Aminosalicylic Acid [cytoplasm] ⇌ N-Acetyl-5-Aminosalicylic Acid [periplasm]

25. N-Acetyl-5-Aminosalicylic Acid diffusion extracellular to periplasm
   N-Acetyl-5-Aminosalicylic Acid [extracellular] ⇌ N-Acetyl-5-Aminosalicylic Acid [periplasm]

26. acetoacetate diffusion extracellular to periplasm
   Acetoacetate [extracellular] ⇌ Acetoacetate [periplasm]

27. Acetoacetate Transport via Proton Symport, periplasmatic
   Acetoacetate [periplasm] + H+ [periplasm] ⇌ Acetoacetate [cytoplasm] + H+ [cytoplasm]

28. acetaldehyde diffusion extracellular to periplasm
   Acetaldehyde [extracellular] ⇌ Acetaldehyde [periplasm]

29. Acetaldehyde Reversible Transport, periplasmatic
   Acetaldehyde [periplasm] ⇌ Acetaldehyde [cytoplasm]

30. N-acetyl-D-glucosamine diffusion extracellular to periplasm
   N-acetyl-D-glucosamine [extracellular] ⇌ N-acetyl-D-glucosamine [periplasm]

31. N-Acetyl-D-glucosamine transport via PEP:Pyr PTS, periplasmatic
   N-acetyl-D-glucosamine [periplasm] + Phosphoenolpyruvate [cytoplasm] → N-acetyl-D-glucosamine 6-phosphate(2-) [cytoplasm] + Pyruvate [cytoplasm]

32. Transport of Pyruvate Reversible via Proton Symport, periplasmatic
   H+ [periplasm] + Pyruvate [periplasm] ⇌ H+ [cytoplasm] + Pyruvate [cytoplasm]

33. N-Acetylisoniazid permease, periplasmatic
   N-Acetylisoniazid [cytoplasm] ⇌ N-Acetylisoniazid [periplasm]

34. N-Acetylisoniazid diffusion extracellular to periplasm
   N-Acetylisoniazid [extracellular] ⇌ N-Acetylisoniazid [periplasm]

35. acetate diffusion extracellular to periplasm
   Acetate [extracellular] ⇌ Acetate [periplasm]

36. acetate transporter, periplasmatic
   Acetate [periplasm] ⇌ Acetate [cytoplasm]

37. Adenine diffusion extracellular to periplasm
   Adenine [extracellular] ⇌ Adenine [periplasm]

38. Adenosylcobalamin diffusion extracellular to periplasm
   Adenosylcobalamin [extracellular] ⇌ Adenosylcobalamin [periplasm]

39. Adenosylcobalamin transport via ABC system, periplasmatic
   Adenosylcobalamin [periplasm] + ATP [cytoplasm] + H2O [cytoplasm] → Adenosylcobalamin [cytoplasm] + ADP [cytoplasm] + H+ [cytoplasm] + phosphate [cytoplasm]

40. Release of B12 by SIMPle Diffusion, periplasmatic
   Adenosylcobalamin [cytoplasm] → Adenosylcobalamin [periplasm]

41. 2-Oxoglutarate diffusion extracellular to periplasm
   2-Oxoglutarate [extracellular] ⇌ 2-Oxoglutarate [periplasm]

42. 2-oxoglutarate reversible transport via symport, periplasmatic
   2-Oxoglutarate [periplasm] + H+ [periplasm] ⇌ 2-Oxoglutarate [cytoplasm] + H+ [cytoplasm]

43. L-alanyl-L-aspartate diffusion extracellular to periplasm
   L-alanyl-L-aspartate [extracellular] ⇌ L-alanyl-L-aspartate [periplasm]

44. L-alanyl-L-aspartate transport via ABC system, periplasmatic
   L-alanyl-L-aspartate [periplasm] + ATP [cytoplasm] + H2O [cytoplasm] → ADP [cytoplasm] + L-alanyl-L-aspartate [cytoplasm] + H+ [cytoplasm] + phosphate [cytoplasm]

45. L-alanyl-L-glutamine diffusion extracellular to periplasm
   L-alanyl-L-glutamine [extracellular] ⇌ L-alanyl-L-glutamine [periplasm]

46. L-alanyl-L-glutamine transport via ABC system, periplasmatic
   L-alanyl-L-glutamine [periplasm] + ATP [cytoplasm] + H2O [cytoplasm] → ADP [cytoplasm] + L-alanyl-L-glutamine [cytoplasm] + H+ [cytoplasm] + phosphate [cytoplasm]

47. L-alanyl-L-glutamate diffusion extracellular to periplasm
   L-alanyl-L-glutamate [extracellular] ⇌ L-alanyl-L-glutamate [periplasm]

48. L-alanyl-L-glutamate transport via ABC system, periplasmatic
   L-alanyl-L-glutamate [periplasm] + ATP [cytoplasm] + H2O [cytoplasm] → ADP [cytoplasm] + L-alanyl-L-glutamate [cytoplasm] + H+ [cytoplasm] + phosphate [cytoplasm]

49. L-alanylglycine diffusion extracellular to periplasm
   L-alanylglycine [extracellular] ⇌ L-alanylglycine [periplasm]

50. L-alanylglycine transport via ABC system, periplasmatic
   L-alanylglycine [periplasm] + ATP [cytoplasm] + H2O [cytoplasm] → ADP [cytoplasm] + L-alanylglycine [cytoplasm] + H+ [cytoplasm] + phosphate [cytoplasm]

51. L-alanyl-L-histidine diffusion extracellular to periplasm
   L-alanyl-L-histidine [extracellular] ⇌ L-alanyl-L-histidine [periplasm]

52. L-alanyl-L-histidine transport via ABC system, periplasmatic
   L-alanyl-L-histidine [periplasm] + ATP [cytoplasm] + H2O [cytoplasm] → ADP [cytoplasm] + L-alanyl-L-histidine [cytoplasm] + H+ [cytoplasm] + phosphate [cytoplasm]

53. L-alanyl-L-leucine diffusion extracellular to periplasm
   L-alanyl-L-leucine [extracellular] ⇌ L-alanyl-L-leucine [periplasm]

54. L-alanyl-L-leucine transport via ABC system, periplasmatic
   L-alanyl-L-leucine [periplasm] + ATP [cytoplasm] + H2O [cytoplasm] → ADP [cytoplasm] + L-alanyl-L-leucine [cytoplasm] + H+ [cytoplasm] + phosphate [cytoplasm]

55. L-alanyl-L-threonine diffusion extracellular to periplasm
   L-alanyl-L-threonine [extracellular] ⇌ L-alanyl-L-threonine [periplasm]

56. L-alanyl-L-threonine transport via ABC system, periplasmatic
   L-alanyl-L-threonine [periplasm] + ATP [cytoplasm] + H2O [cytoplasm] → ADP [cytoplasm] + L-alanyl-L-threonine [cytoplasm] + H+ [cytoplasm] + phosphate [cytoplasm]

57. L-alanine diffusion extracellular to periplasm
   L-alanine [extracellular] ⇌ L-alanine [periplasm]

58. L-Alanine Reversible Transport via Proton Symport, periplasmatic
   L-alanine [periplasm] + H+ [periplasm] ⇌ L-alanine [cytoplasm] + H+ [cytoplasm]

59. Arbutin diffusion extracellular to periplasm
   Arbutin [extracellular] ⇌ Arbutin [periplasm]

60. arbutin transport via PEP:Pyr PTS, periplasmatic
   Arbutin [periplasm] + Phosphoenolpyruvate [cytoplasm] → Arbutin 6-phosphate [cytoplasm] + Pyruvate [cytoplasm]

61. L-arginine diffusion extracellular to periplasm
   L-arginine [extracellular] ⇌ L-arginine [periplasm]

62. L arginine transport in via proton symport, periplasmatic
   L-arginine [periplasm] + H+ [periplasm] → L-arginine [cytoplasm] + H+ [cytoplasm]

63. Y+Lat2 Utilized Transport, periplasmatic
   L-arginine [periplasm] + Ornithine [cytoplasm] ⇌ L-arginine [cytoplasm] + Ornithine [periplasm]

64. orntithine reversible transport in via proton symport, periplasmatic
   H+ [periplasm] + Ornithine [periplasm] ⇌ H+ [cytoplasm] + Ornithine [cytoplasm]

65. Ornithine diffusion extracellular to periplasm
   Ornithine [extracellular] ⇌ Ornithine [periplasm]

66. L-asparagine diffusion extracellular to periplasm
   L-asparagine [extracellular] ⇌ L-asparagine [periplasm]

67. L-asparagine reversible transport via proton symport, periplasmatic
   L-asparagine [periplasm] + H+ [periplasm] ⇌ L-asparagine [cytoplasm] + H+ [cytoplasm]

68. L-aspartate diffusion extracellular to periplasm
   L-aspartate [extracellular] ⇌ L-aspartate [periplasm]

69. L-aspartate transport via ABC system, periplasmatic, EC 3.6.3.21
   L-aspartate [periplasm] + ATP [cytoplasm] + H2O [cytoplasm] → ADP [cytoplasm] + L-aspartate [cytoplasm] + H+ [cytoplasm] + phosphate [cytoplasm]

70. L-aspartate reversible transport via proton symport, periplasmatic
   L-aspartate [periplasm] + H+ [periplasm] ⇌ L-aspartate [cytoplasm] + H+ [cytoplasm]

71. Aspartate transport via proton symport (2 H) irreversible, periplasmatic
   L-aspartate [periplasm] + 2 H+ [periplasm] → L-aspartate [cytoplasm] + 2 H+ [cytoplasm]

72. (R)-3-hydroxybutyrate diffusion extracellular to periplasm
   (R)-3-hydroxybutyrate [extracellular] ⇌ (R)-3-hydroxybutyrate [periplasm]

73. Transport of (R)-3-hydroxybutanoate [extraorganism-cytosol](passive), periplasmatic
   (R)-3-hydroxybutyrate [periplasm] ⇌ (R)-3-hydroxybutyrate [cytoplasm]

74. N(alpha)-Benzyloxycarbonyl-L-leucine transport via proton symport, periplasmatic
   N(alpha)-Benzyloxycarbonyl-L-leucine [periplasm] + H+ [periplasm] ⇌ N(alpha)-Benzyloxycarbonyl-L-leucine [cytoplasm] + H+ [cytoplasm]

75. R 2 3 Butanediol diffusion extracellular to periplasm
   R R 2 3 Butanediol [extracellular] ⇌ R R 2 3 Butanediol [periplasm]

76. R R butanediol transport inout via diffusion reversible, periplasmatic
   R R 2 3 Butanediol [cytoplasm] ⇌ R R 2 3 Butanediol [periplasm]

77. Biotin diffusion extracellular to periplasm
   Biotin [extracellular] ⇌ Biotin [periplasm]

78. Biotin uptake via permease (reversible), periplasmatic
   Biotin [periplasm] ⇌ Biotin [cytoplasm]

79. butanesulfonate diffusion extracellular to periplasm
   butanesulfonate [extracellular] ⇌ butanesulfonate [periplasm]

80. butanesulfonate transport via ABC system, periplasmatic
   ATP [cytoplasm] + butanesulfonate [periplasm] + H2O [cytoplasm] → ADP [cytoplasm] + butanesulfonate [cytoplasm] + H+ [cytoplasm] + phosphate [cytoplasm]

81. butyrate diffusion extracellular to periplasm
   Butyrate [extracellular] ⇌ Butyrate [periplasm]

82. Butyrate transport via proton symport, periplasmatic
   Butyrate [periplasm] + H+ [periplasm] → Butyrate [cytoplasm] + H+ [cytoplasm]

83. Benzamide transport via proton symport, periplasm
   Benzamide [periplasm] + H+ [periplasm] ⇌ Benzamide [cytoplasm] + H+ [cytoplasm]

84. beta-glucuronidase reaction product export Benzoate, periplasmatic
   benzoate [cytoplasm] → benzoate [periplasm]

85. benzoate diffusion extracellular to periplasm
   benzoate [extracellular] ⇌ benzoate [periplasm]

86. chenodeoxycholate diffusion extracellular to periplasm
   chenodeoxycholate [extracellular] ⇌ chenodeoxycholate [periplasm]

87. calcium(2+) diffusion extracellular to periplasm, EC 3.6.3.8
   calcium(2+) [extracellular] ⇌ calcium(2+) [periplasm]

88. Calcium transport via proton antiport, irreversible, periplasmatic
   calcium(2+) [periplasm] + H+ [cytoplasm] → calcium(2+) [cytoplasm] + H+ [periplasm]

89. Cob(I)alamin diffusion extracellular to periplasm
   Cob(I)alamin [extracellular] ⇌ Cob(I)alamin [periplasm]

90. Cob(1)alamin transport via ABC system, periplasmatic, EC 3.6.3.33
   ATP [cytoplasm] + Cob(I)alamin [periplasm] + H2O [cytoplasm] → ADP [cytoplasm] + Cob(I)alamin [cytoplasm] + H+ [cytoplasm] + phosphate [cytoplasm]

91. Cobalamin secretion, periplasmatic
   Cob(I)alamin [cytoplasm] → Cob(I)alamin [periplasm]

92. Cob(II)alamin diffusion extracellular to periplasm
   Cob(II)alamin [extracellular] ⇌ Cob(II)alamin [periplasm]

93. Cob(II)alamin transport via ABC system, periplasmatic
   ATP [cytoplasm] + Cob(II)alamin [periplasm] + H2O [cytoplasm] → ADP [cytoplasm] + Cob(II)alamin [cytoplasm] + H+ [cytoplasm] + phosphate [cytoplasm]

94. cadmium transport out via ABC system, periplasmatic
   ATP [cytoplasm] + Cadmium [cytoplasm] + H2O [cytoplasm] → ADP [cytoplasm] + Cadmium [periplasm] + H+ [cytoplasm] + phosphate [cytoplasm]

95. cadmium transport out via antiport, reversible, periplasmatic
   Cadmium [cytoplasm] + H+ [periplasm] + potassium [periplasm] ⇌ Cadmium [periplasm] + H+ [cytoplasm] + potassium [cytoplasm]

96. Cadmium diffusion extracellular to periplasm
   Cadmium [extracellular] ⇌ Cadmium [periplasm]

97. potassium transport via uniport reversible (facilitated diffusion), periplasmatic
   potassium [periplasm] ⇌ potassium [cytoplasm]

98. potassium proton antiporter irreversible, periplasmatic
   H+ [periplasm] + potassium [cytoplasm] → H+ [cytoplasm] + potassium [periplasm]

99. potassium diffusion extracellular to periplasm
   potassium [extracellular] ⇌ potassium [periplasm]

100. ZN2t4, periplasmatic
   H+ [periplasm] + potassium [periplasm] + Zinc [cytoplasm] ⇌ H+ [cytoplasm] + potassium [cytoplasm] + Zinc [periplasm]

101. Zinc diffusion extracellular to periplasm
   Zinc [extracellular] ⇌ Zinc [periplasm]

102. zinc transport via ABC system, periplasmatic, EC 3.6.3.5
   ATP [cytoplasm] + H2O [cytoplasm] + Zinc [periplasm] → ADP [cytoplasm] + H+ [cytoplasm] + phosphate [cytoplasm] + Zinc [cytoplasm]

103. L-cysteinylglycine diffusion extracellular to periplasm
   L-cysteinylglycine [extracellular] ⇌ L-cysteinylglycine [periplasm]

104. L-cysteinylglycine transport via ABC system, periplasmatic
   ATP [cytoplasm] + L-cysteinylglycine [periplasm] + H2O [cytoplasm] → ADP [cytoplasm] + L-cysteinylglycine [cytoplasm] + H+ [cytoplasm] + phosphate [cytoplasm]

105. Cholate diffusion extracellular to periplasm
   Cholate [extracellular] ⇌ Cholate [periplasm]

106. Choline diffusion extracellular to periplasm
   Choline [extracellular] ⇌ Choline [periplasm]

107. choline transport via proton symport, reversible, periplasmatic
   Choline [periplasm] + H+ [periplasm] ⇌ Choline [cytoplasm] + H+ [cytoplasm]

108. Citrate diffusion extracellular to periplasm
   Citrate [extracellular] ⇌ Citrate [periplasm]

109. citrate transport in via proton symport, periplasmatic
   Citrate [periplasm] + H+ [periplasm] → Citrate [cytoplasm] + H+ [cytoplasm]

110. Chloride diffusion extracellular to periplasm
   Chloride [extracellular] ⇌ Chloride [periplasm]

111. Major Facilitator(MFS) TCDB:2.A.1.14.6, periplasmatic
   Chloride [periplasm] ⇌ Chloride [cytoplasm]

112. carbon dioxide diffusion extracellular to periplasm
   CO2 [extracellular] ⇌ CO2 [periplasm]

113. CO2 Transporter via Diffusion, periplasmatic
   CO2 [periplasm] ⇌ CO2 [cytoplasm]

114. Co2+ diffusion extracellular to periplasm
   Co2+ [extracellular] ⇌ Co2+ [periplasm]

115. cobalt transport in/out via permease (no H+), periplasmatic
   Co2+ [cytoplasm] ⇌ Co2+ [periplasm]

116. cytosine diffusion extracellular to periplasm
   cytosine [extracellular] ⇌ cytosine [periplasm]

117. cytosine transport in via proton symport, periplasmatic
   cytosine [periplasm] + H+ [periplasm] → cytosine [cytoplasm] + H+ [cytoplasm]

118. Cu2+ diffusion extracellular to periplasm
   Cu2+ [extracellular] ⇌ Cu2+ [periplasm]

119. Copper transport via ABC system, periplasmatic
   ATP [cytoplasm] + Cu2+ [periplasm] + H2O [cytoplasm] → ADP [cytoplasm] + Cu2+ [cytoplasm] + H+ [cytoplasm] + phosphate [cytoplasm]

120. Copper export via ATPase, periplasmatic
   ATP [cytoplasm] + Cu2+ [cytoplasm] + H2O [cytoplasm] → ADP [cytoplasm] + Cu2+ [periplasm] + H+ [cytoplasm] + phosphate [cytoplasm]

121. deoxycholic acid diffusion extracellular to periplasm
   deoxycholic acid [extracellular] ⇌ deoxycholic acid [periplasm]

122. glycochenodeoxycholate diffusion extracellular to periplasm
   glycochenodeoxycholate [extracellular] ⇌ glycochenodeoxycholate [periplasm]

123. 5,6-Dihydro-5-fluorouracil diffusion extracellular to periplasm
   5,6-Dihydro-5-fluorouracil [extracellular] ⇌ 5,6-Dihydro-5-fluorouracil [periplasm]

124. 5,6-Dihydro 5-Fluoro Uracil Transport via Faciliated Diffusion, periplasmatic
   5,6-Dihydro-5-fluorouracil [periplasm] ⇌ 5,6-Dihydro-5-fluorouracil [cytoplasm]

125. 2-deoxy-D-ribose diffusion extracellular to periplasm
   2-deoxy-D-ribose [extracellular] ⇌ 2-deoxy-D-ribose [periplasm]

126. Deoxyribose transport via ABC system, periplasmatic
   ATP [cytoplasm] + 2-deoxy-D-ribose [periplasm] + H2O [cytoplasm] → ADP [cytoplasm] + 2-deoxy-D-ribose [cytoplasm] + H+ [cytoplasm] + phosphate [cytoplasm]

127. etha[c] diffusion extracellular to periplasm
   Ethanolamine [extracellular] ⇌ Ethanolamine [periplasm]

128. Ethanolamine transport in via proton symport, periplasmatic
   Ethanolamine [periplasm] + H+ [periplasm] → Ethanolamine [cytoplasm] + H+ [cytoplasm]

129. ethanesulfonate diffusion extracellular to periplasm
   ethanesulfonate [extracellular] ⇌ ethanesulfonate [periplasm]

130. ethanesulfonate transport via ABC system, periplasmatic
   ATP [cytoplasm] + ethanesulfonate [periplasm] + H2O [cytoplasm] → ADP [cytoplasm] + ethanesulfonate [cytoplasm] + H+ [cytoplasm] + phosphate [cytoplasm]

131. ethanol diffusion extracellular to periplasm
   Ethanol [extracellular] ⇌ Ethanol [periplasm]

132. ethanol reversible transport via proton symport, periplasmatic
   Ethanol [periplasm] + H+ [periplasm] ⇌ Ethanol [cytoplasm] + H+ [cytoplasm]

133. formaldehyde diffusion extracellular to periplasm
   formaldehyde [extracellular] ⇌ formaldehyde [periplasm]

134. Free Diffusion, periplasmatic
   formaldehyde [periplasm] ⇌ formaldehyde [cytoplasm]

135. 5-Fluorocytosine diffusion extracellular to periplasm
   5-Fluorocytosine [extracellular] ⇌ 5-Fluorocytosine [periplasm]

136. 5-fluorocytosine transport via Faciliated Diffusion, periplasmatic
   5-Fluorocytosine [periplasm] ⇌ 5-Fluorocytosine [cytoplasm]

137. Fe2+ diffusion extracellular to periplasm
   Fe2+ [extracellular] ⇌ Fe2+ [periplasm]

138. iron (II) transport via ABC system, periplasmatic
   ATP [cytoplasm] + Fe2+ [periplasm] + H2O [cytoplasm] → ADP [cytoplasm] + Fe2+ [cytoplasm] + H+ [cytoplasm] + phosphate [cytoplasm]

139. Fe3+ diffusion extracellular to periplasm
   Fe3+ [extracellular] ⇌ Fe3+ [periplasm]

140. iron (III) transport via ABC system, periplasmatic, EC 3.6.3.30
   ATP [cytoplasm] + Fe3+ [periplasm] + H2O [cytoplasm] → ADP [cytoplasm] + Fe3+ [cytoplasm] + H+ [cytoplasm] + phosphate [cytoplasm]

141. D-Fructose diffusion extracellular to periplasm
   D-Fructose [extracellular] ⇌ D-Fructose [periplasm]

142. D-fructose transport via PEP:Pyr PTS, periplasmatic
   D-Fructose [periplasm] + Phosphoenolpyruvate [cytoplasm] → D-Fructose 1-phosphate [cytoplasm] + Pyruvate [cytoplasm]

143. Fumarate diffusion extracellular to periplasm
   Fumarate [extracellular] ⇌ Fumarate [periplasm]

144. Fumarate transport via proton symport (2 H), periplasmatic
   Fumarate [periplasm] + 2 H+ [periplasm] → Fumarate [cytoplasm] + 2 H+ [cytoplasm]

145. fumarate reversible transport via symport, periplasmatic
   Fumarate [periplasm] + H+ [periplasm] ⇌ Fumarate [cytoplasm] + H+ [cytoplasm]

146. galactitol diffusion extracellular to periplasm
   galactitol [extracellular] ⇌ galactitol [periplasm]

147. Galactitol transport via PEP:Pyr PTS, periplasmatic
   galactitol [periplasm] + Phosphoenolpyruvate [cytoplasm] → Galactitol 1-phosphate [cytoplasm] + Pyruvate [cytoplasm]

148. D-Glucosamine diffusion extracellular to periplasm
   D-Glucosamine [extracellular] ⇌ D-Glucosamine [periplasm]

149. D-glucosamine transport via PEP:Pyr PTS, periplasmatic
   D-Glucosamine [periplasm] + Phosphoenolpyruvate [cytoplasm] → D-Glucosamine 6-phosphate [cytoplasm] + Pyruvate [cytoplasm]

150. Glycocholate diffusion extracellular to periplasm
   glycocholate [extracellular] ⇌ glycocholate [periplasm]

151. D-gluconate diffusion extracellular to periplasm
   D-gluconate [extracellular] ⇌ D-gluconate [periplasm]

152. D-gluconate transport via proton symport, reversible, periplasmatic
   D-gluconate [periplasm] + H+ [periplasm] ⇌ D-gluconate [cytoplasm] + H+ [cytoplasm]

153. D-glucose diffusion extracellular to periplasm
   D-glucose [extracellular] ⇌ D-glucose [periplasm]

154. D-glucose transport via PEP:Pyr PTS, periplasmatic
   D-glucose [periplasm] + Phosphoenolpyruvate [cytoplasm] → D-Glucose 6-phosphate [cytoplasm] + Pyruvate [cytoplasm]

155. L-glutamate diffusion extracellular to periplasm
   L-glutamate [extracellular] ⇌ L-glutamate [periplasm]

156. L-glutamate transport via ABC system, periplasmatic, EC 3.6.3.21
   ATP [cytoplasm] + L-glutamate [periplasm] + H2O [cytoplasm] → ADP [cytoplasm] + L-glutamate [cytoplasm] + H+ [cytoplasm] + phosphate [cytoplasm]

157. L-glutamate transport via proton symport, reversible, periplasmatic
   L-glutamate [periplasm] + H+ [periplasm] ⇌ L-glutamate [cytoplasm] + H+ [cytoplasm]

158. Major Facilitator (Mfs) Tcdb:2.A.18.6.3, periplasmatic
   L-glutamate [periplasm] + Sodium [periplasm] → L-glutamate [cytoplasm] + Sodium [cytoplasm]

159. Glycyl-L-asparagine diffusion extracellular to periplasm
   Glycyl-L-asparagine [extracellular] ⇌ Glycyl-L-asparagine [periplasm]

160. Glycyl-L-asparagine transport via ABC system, periplasmatic
   ATP [cytoplasm] + Glycyl-L-asparagine [periplasm] + H2O [cytoplasm] → ADP [cytoplasm] + Glycyl-L-asparagine [cytoplasm] + H+ [cytoplasm] + phosphate [cytoplasm]

161. Glycyl-L-aspartate diffusion extracellular to periplasm
   Glycyl-L-aspartate [extracellular] ⇌ Glycyl-L-aspartate [periplasm]

162. Glycyl-L-aspartate transport via ABC system, periplasmatic
   ATP [cytoplasm] + Glycyl-L-aspartate [periplasm] + H2O [cytoplasm] → ADP [cytoplasm] + Glycyl-L-aspartate [cytoplasm] + H+ [cytoplasm] + phosphate [cytoplasm]

163. glycine betaine diffusion extracellular to periplasm
   glycine betaine [extracellular] ⇌ glycine betaine [periplasm]

164. Glycine betaine transport via ABC system, periplasmatic
   ATP [cytoplasm] + glycine betaine [periplasm] + H2O [cytoplasm] → ADP [cytoplasm] + glycine betaine [cytoplasm] + H+ [cytoplasm] + phosphate [cytoplasm]

165. Glycerol 3-phosphate diffusion extracellular to periplasm
   Glycerol 3-phosphate [extracellular] ⇌ Glycerol 3-phosphate [periplasm]

166. glycerol-3-phosphate transport in via proton symport irreversible, periplasmatic
   Glycerol 3-phosphate [periplasm] + H+ [periplasm] → Glycerol 3-phosphate [cytoplasm] + H+ [cytoplasm]

167. Gly-Cys diffusion extracellular to periplasm
   Gly-Cys [extracellular] ⇌ Gly-Cys [periplasm]

168. Gly-Cys ABC transporter, periplasmatic
   ATP [cytoplasm] + Gly-Cys [periplasm] + H2O [cytoplasm] → ADP [cytoplasm] + Gly-Cys [cytoplasm] + H+ [cytoplasm] + phosphate [cytoplasm]

169. Glycerol diffusion extracellular to periplasm
   Glycerol [extracellular] ⇌ Glycerol [periplasm]

170. Glycerol Transport via Channel, periplasmatic
   Glycerol [cytoplasm] ⇌ Glycerol [periplasm]

171. Glycyl-L-glutamine diffusion extracellular to periplasm
   Glycyl-L-glutamine [extracellular] ⇌ Glycyl-L-glutamine [periplasm]

172. Glycyl-L-glutamine transport via ABC system, periplasmatic
   ATP [cytoplasm] + Glycyl-L-glutamine [periplasm] + H2O [cytoplasm] → ADP [cytoplasm] + Glycyl-L-glutamine [cytoplasm] + H+ [cytoplasm] + phosphate [cytoplasm]

173. Glycyl-L-glutamate diffusion extracellular to periplasm
   Glycyl-L-glutamate [extracellular] ⇌ Glycyl-L-glutamate [periplasm]

174. Glycyl-L-glutamate transport via ABC system, periplasmatic
   ATP [cytoplasm] + Glycyl-L-glutamate [periplasm] + H2O [cytoplasm] → ADP [cytoplasm] + Glycyl-L-glutamate [cytoplasm] + H+ [cytoplasm] + phosphate [cytoplasm]

175. Glycylleucine diffusion extracellular to periplasm
   Glycylleucine [extracellular] ⇌ Glycylleucine [periplasm]

176. Transport of Glycylleucine by the Apical Pept1 Amino Acid Transporters, periplasmatic
   Glycylleucine [periplasm] + H+ [periplasm] → Glycylleucine [cytoplasm] + H+ [cytoplasm]

177. Glycyl-L-methionine diffusion extracellular to periplasm
   Glycyl-L-methionine [extracellular] ⇌ Glycyl-L-methionine [periplasm]

178. Glycyl-L-methionine transport via ABC system, periplasmatic
   ATP [cytoplasm] + Glycyl-L-methionine [periplasm] + H2O [cytoplasm] → ADP [cytoplasm] + Glycyl-L-methionine [cytoplasm] + H+ [cytoplasm] + phosphate [cytoplasm]

Subsystem: Transport, periplasmatic